One subsystem of Shigella_flexneri_2a_str._2457T_SEED_model (yw595/SEED), a genome-scale metabolic model of Shigella flexneri 2a str. 2457T: 4 reactions and 8 genes.

1. ATP:acetate phosphotransferase, EC 2.7.2.15
   ATP + Acetate + H+ <-> ADP + Acetylphosphate  (cytosol)
   Genes: (peg.2151) or (peg.2887)

2. Ethanol:NAD+ oxidoreductase, EC 1.1.1.1
   NAD + Ethanol <-> NADH + H+ + Acetaldehyde  (cytosol)
   Genes: (peg.1189) or (peg.1654) or (peg.3013) or (peg.3562) or (peg.3878)

3. acetaldehyde:NAD+ oxidoreductase (CoA-acetylating), EC 1.2.1.10
   NAD + CoA + Acetaldehyde <-> NADH + Acetyl-CoA + H+  (cytosol)
   Genes: peg.1189

4. Orthophosphate:oxaloacetate carboxyl-lyase (phosphorylating), EC 4.1.1.31
   Phosphate + Oxaloacetate + 2 H+ <-> H2O + CO2 + Phosphoenolpyruvate  (cytosol)
   Genes: peg.3186

Subsystem: Fermentations: Mixed acid